Pathway: Folate biosynthesis - Brucella abortus BDW
KEGG pathway babb00790
Organism: Brucella abortus BDW (Prokaryotes > Bacteria > Alphaproteobacteria > Brucella)
Projected from a reference pathway through KEGG orthologs, so not all of it need apply to this organism.
Class: Metabolism > Metabolism of cofactors and vitamins

## Tetrahydrofolate biosynthesis, GTP => THF (module M00126, complete in this genome)
1. GTP => Formamidopyrimidine nucleoside triphosphate. GTP + H2O <=> Formamidopyrimidine nucleoside triphosphate (R00428, EC 3.5.4.16). Catalysed by GTP cyclohydrolase IA: folE (DK48_1039).
2. Formamidopyrimidine nucleoside triphosphate => 2,5-Diaminopyrimidine nucleoside triphosphate. Formamidopyrimidine nucleoside triphosphate + H2O <=> 2,5-Diaminopyrimidine nucleoside triphosphate + Formate (R05046, EC 3.5.4.16). Catalysed by GTP cyclohydrolase IA: folE.
3. 2,5-Diaminopyrimidine nucleoside triphosphate <=> 2,5-Diamino-6-(5'-triphosphoryl-3',4'-trihydroxy-2'-oxopentyl)-amino-4-oxopyrimidine (R05048, EC 3.5.4.16). Catalysed by GTP cyclohydrolase IA: folE.
4. 2,5-Diamino-6-(5'-triphosphoryl-3',4'-trihydroxy-2'-oxopentyl)-amino-4-oxopyrimidine => 7,8-Dihydroneopterin 3'-triphosphate. 7,8-Dihydroneopterin 3'-triphosphate + H2O <=> 2,5-Diamino-6-(5'-triphosphoryl-3',4'-trihydroxy-2'-oxopentyl)-amino-4-oxopyrimidine (R04639, EC 3.5.4.16). Catalysed by GTP cyclohydrolase IA: folE.
5. 7,8-Dihydroneopterin 3'-triphosphate => Dihydroneopterin phosphate. Reaction R04638. No gene is listed for this step.
6. Dihydroneopterin phosphate => 7,8-Dihydroneopterin. Reaction R04621. No gene is listed for this step.
- Alternative to steps 5-6: 7,8-Dihydroneopterin 3'-triphosphate => 7,8-Dihydroneopterin. 7,8-Dihydroneopterin 3'-triphosphate + 3 H2O <=> 7,8-Dihydroneopterin + 3 Orthophosphate (R04620, EC 3.1.3.1). Catalysed by alkaline phosphatase: phoA (DK48_920).
7. 7,8-Dihydroneopterin => 6-(Hydroxymethyl)-7,8-dihydropterin. 7,8-Dihydroneopterin <=> Glycolaldehyde + 6-(Hydroxymethyl)-7,8-dihydropterin (R03504, EC 4.1.2.25). Catalysed by 7,8-dihydroneopterin aldolase/epimerase/oxygenase: folB (DK48_1084).
8. 6-(Hydroxymethyl)-7,8-dihydropterin => 6-Hydroxymethyl-7,8-dihydropterin diphosphate. ATP + 6-(Hydroxymethyl)-7,8-dihydropterin <=> AMP + 6-Hydroxymethyl-7,8-dihydropterin diphosphate (R03503, EC 2.7.6.3). Catalysed by 2-amino-4-hydroxy-6-hydroxymethyldihydropteridine diphosphokinase: folK (DK48_1083).
9. From the product of step 7: 6-(Hydroxymethyl)-7,8-dihydropterin => Dihydropteroate. 6-(Hydroxymethyl)-7,8-dihydropterin + 4-Aminobenzoate <=> Dihydropteroate + H2O (R03066, EC 2.5.1.15). Catalysed by dihydropteroate synthase: folP (DK48_1085).
10. From the product of step 8: 6-Hydroxymethyl-7,8-dihydropterin diphosphate => Dihydropteroate. 6-Hydroxymethyl-7,8-dihydropterin diphosphate + 4-Aminobenzoate <=> Diphosphate + Dihydropteroate (R03067, EC 2.5.1.15). Catalysed by dihydropteroate synthase: folP.
11. Dihydropteroate => Dihydrofolate. ATP + Dihydropteroate + L-Glutamate <=> ADP + Orthophosphate + Dihydrofolate (R02237, EC 6.3.2.12, 6.3.2.17). Catalysed by dihydrofolate synthase / folylpolyglutamate synthase: folC (DK48_82).
12. Dihydrofolate <=> Tetrahydrofolate. Tetrahydrofolate + NAD+ <=> Dihydrofolate + NADH + H+ (R00936, EC 1.5.1.3). Catalysed by dihydrofolate reductase: DK48_736. Alternatively: Tetrahydrofolate + NADP+ <=> Dihydrofolate + NADPH + H+ (R00939, EC 1.5.1.3). Catalysed by dihydrofolate reductase: DK48_736.

## PreQ1 biosynthesis, GTP => 7-Aminomethyl-7-deazaguanine (module M00988, complete in this genome)
1. GTP => Formamidopyrimidine nucleoside triphosphate. Reaction R00428 (folE), as in step 1 of module M00126.
2. Formamidopyrimidine nucleoside triphosphate => 2,5-Diaminopyrimidine nucleoside triphosphate. Reaction R05046 (folE), as in step 2 of module M00126.
3. 2,5-Diaminopyrimidine nucleoside triphosphate => 2,5-Diamino-6-(5'-triphosphoryl-3',4'-trihydroxy-2'-oxopentyl)-amino-4-oxopyrimidine. Reaction R05048 (folE), as in step 3 of module M00126.
4. 2,5-Diamino-6-(5'-triphosphoryl-3',4'-trihydroxy-2'-oxopentyl)-amino-4-oxopyrimidine => 7,8-Dihydroneopterin 3'-triphosphate. Reaction R04639 (folE), as in step 4 of module M00126.
5. 7,8-Dihydroneopterin 3'-triphosphate => 6-Carboxy-5,6,7,8-tetrahydropterin. 7,8-Dihydroneopterin 3'-triphosphate + H2O <=> 6-Carboxy-5,6,7,8-tetrahydropterin + Acetaldehyde + Triphosphate (R09959, EC 4.1.2.50). Catalysed by 6-pyruvoyltetrahydropterin/6-carboxytetrahydropterin synthase: queD (DK48_210).
6. 6-Carboxy-5,6,7,8-tetrahydropterin => 7-Carboxy-7-carbaguanine. 6-Carboxy-5,6,7,8-tetrahydropterin <=> 7-Carboxy-7-carbaguanine + Ammonia (R10002, EC 4.3.99.3). Catalysed by 7-carboxy-7-deazaguanine synthase: queE (DK48_209).
7. 7-Carboxy-7-carbaguanine => 7-Cyano-7-carbaguanine. 2 ATP + Ammonia + 7-Carboxy-7-carbaguanine <=> 2 AMP + 2 Diphosphate + 7-Cyano-7-carbaguanine (R09978, EC 6.3.4.20). Catalysed by 7-cyano-7-deazaguanine synthase: queC (DK48_211).
8. 7-Cyano-7-carbaguanine => 7-Aminomethyl-7-carbaguanine. 7-Aminomethyl-7-carbaguanine + 2 NADP+ <=> 7-Cyano-7-carbaguanine + 2 NADPH + 2 H+ (R07605, EC 1.7.1.13). Catalysed by 7-cyano-7-deazaguanine reductase: queF (DK48_935).

## Molybdenum cofactor biosynthesis, GTP => molybdenum cofactor (module M00880, complete in this genome)
1. GTP => (8S)-3',8-Cyclo-7,8-dihydroguanosine 5'-triphosphate. GTP + S-Adenosyl-L-methionine + Reduced acceptor <=> (8S)-3',8-Cyclo-7,8-dihydroguanosine 5'-triphosphate + 5'-Deoxyadenosine + L-Methionine + Acceptor (R09394, EC 4.1.99.22). Catalysed by GTP 3',8-cyclase: moaA (DK48_1158).
2. (8S)-3',8-Cyclo-7,8-dihydroguanosine 5'-triphosphate => Precursor Z. (8S)-3',8-Cyclo-7,8-dihydroguanosine 5'-triphosphate + H2O <=> Precursor Z + Diphosphate (R11372, EC 4.6.1.17). Catalysed by cyclic pyranopterin monophosphate synthase: moaC (DK48_972).
3. Precursor Z => Molybdopterin. Precursor Z + 2 Thiocarboxy-[sulfur-carrier protein] <=> Molybdopterin + 2 Sulfur-carrier protein (R09395, EC 2.8.1.12). Catalysed by molybdopterin synthase catalytic subunit: DK48_1401.
4. Molybdopterin => Adenylated molybdopterin. ATP + Molybdopterin <=> Diphosphate + Adenylated molybdopterin (R09726, EC 2.7.7.75). Catalysed by molybdopterin adenylyltransferase: mog (DK48_3092).
5. Adenylated molybdopterin => Molybdoenzyme molybdenum cofactor. Adenylated molybdopterin + Molybdate <=> Molybdoenzyme molybdenum cofactor + AMP + H2O (R09735, EC 2.10.1.1). Catalysed by molybdopterin molybdotransferase: DK48_971.

## Further reactions
- GTP => 2,5-Diamino-6-(5-phospho-D-ribosylamino)pyrimidin-4(3H)-one. GTP + 4 H2O <=> Formate + 2,5-Diamino-6-(5-phospho-D-ribosylamino)pyrimidin-4(3H)-one + 2 Orthophosphate (R00425, EC 3.5.4.25). Catalysed by 3,4-dihydroxy 2-butanone 4-phosphate synthase / GTP cyclohydrolase II: ribB (DK48_1662).
- 7,8-Dihydroneopterin 3'-triphosphate => 6-Pyruvoyltetrahydropterin. 7,8-Dihydroneopterin 3'-triphosphate <=> 6-Pyruvoyltetrahydropterin + Triphosphate (R04286, EC 4.2.3.12). Catalysed by 6-pyruvoyltetrahydropterin/6-carboxytetrahydropterin synthase: queD.
- 7,8-Dihydroneopterin => 7,8-Dihydroxanthopterin. 7,8-Dihydroneopterin + Oxygen <=> 7,8-Dihydroxanthopterin + Formate + Glycolaldehyde (R11037, EC 1.13.11.81). Catalysed by 7,8-dihydroneopterin aldolase/epimerase/oxygenase: folB.
- 7,8-Dihydroneopterin <=> 7,8-Dihydromonapterin (R11073, EC 5.1.99.8). Catalysed by 7,8-dihydroneopterin aldolase/epimerase/oxygenase: folB.
- Dihydrofolate <=> Folate. Dihydrofolate + NAD+ <=> Folate + NADH + H+ (R02235, EC 1.5.1.3). Catalysed by dihydrofolate reductase: DK48_736.
- Folate => Tetrahydrofolate. Tetrahydrofolate + 2 NAD+ <=> Folate + 2 NADH + 2 H+ (R00937, EC 1.5.1.3). Catalysed by dihydrofolate reductase: DK48_736.
- Tetrahydrofolate <=> THF-L-glutamate. ATP + Tetrahydrofolate + L-Glutamate <=> ADP + Orthophosphate + THF-L-glutamate (R00942, EC 6.3.2.17). Catalysed by dihydrofolate synthase / folylpolyglutamate synthase: folC.
- Folate => Tetrahydrofolate. Tetrahydrofolate + 2 NADP+ <=> Folate + 2 NADPH + 2 H+ (R00940, EC 1.5.1.3). Catalysed by dihydrofolate reductase: DK48_736.
- Dihydrofolate <=> Folate. Dihydrofolate + NADP+ <=> Folate + NADPH + H+ (R02236, EC 1.5.1.3). Catalysed by dihydrofolate reductase: DK48_736.
- 4a-Hydroxytetrahydrobiopterin => Dihydrobiopterin. 4a-Hydroxytetrahydrobiopterin <=> Dihydrobiopterin + H2O (R04734, EC 4.2.1.96). Catalysed by 4a-hydroxytetrahydrobiopterin dehydratase: DK48_2027.
- 7,8-Dihydrobiopterin => Tetrahydrobiopterin. Tetrahydrobiopterin + NADP+ <=> 7,8-Dihydrobiopterin + NADPH + H+ (R11765, EC 1.5.1.3). Catalysed by dihydrofolate reductase: DK48_736.
- Molybdoenzyme molybdenum cofactor => Guanylyl molybdenum cofactor. Molybdoenzyme molybdenum cofactor + GTP <=> Guanylyl molybdenum cofactor + Diphosphate (R11581, EC 2.7.7.77). Catalysed by molybdenum cofactor guanylyltransferase: DK48_1159.
- Chorismate => 4-Amino-4-deoxychorismate. Chorismate + L-Glutamine <=> 4-Amino-4-deoxychorismate + L-Glutamate (R01716, EC 2.6.1.85). Catalysed by para-aminobenzoate synthetase component I: pabB (DK48_2613).
- 4-Amino-4-deoxychorismate => 4-Aminobenzoate. 4-Amino-4-deoxychorismate <=> 4-Aminobenzoate + Pyruvate (R05553, EC 4.1.3.38). Catalysed by 4-amino-4-deoxychorismate lyase: DK48_2614.
- THF-polyglutamate <=> THF-polyglutamate. ATP + THF-polyglutamate(n) + L-Glutamate <=> ADP + Orthophosphate + THF-polyglutamate(n+1) (R04241, EC 6.3.2.17). Catalysed by dihydrofolate synthase / folylpolyglutamate synthase: folC.

## Compounds on the reference map, across all species
GTP; Tetrahydrofolate; 5-Phospho-alpha-D-ribose 1-diphosphate; 4-Hydroxybenzoate; Chorismate; Glycolaldehyde; Dihydrobiopterin; Tetrahydrobiopterin; Dihydrofolate; Folate; 4-Aminobenzoate; Sepiapterin; Dihydropteroate; 5,6,7,8-Tetrahydromethanopterin; 6-(Hydroxymethyl)-7,8-dihydropterin; 2,5-Diamino-6-(5-phospho-D-ribosylamino)pyrimidin-4(3H)-one; Pyrimidodiazepine; 7,8-Dihydrobiopterin; THF-polyglutamate; 6-Pyruvoyltetrahydropterin; 6-Lactoyl-5,6,7,8-tetrahydropterin; 6-Hydroxymethyl-7,8-dihydropterin diphosphate; 7,8-Dihydroneopterin; 7,8-Dihydroneopterin 3'-triphosphate; Formamidopyrimidine nucleoside triphosphate; 2,5-Diaminopyrimidine nucleoside triphosphate; Molybdopterin; Dihydroneopterin phosphate; Neopterin; 7,8-Dihydromethanopterin; 2,5-Diamino-6-(5'-triphosphoryl-3',4'-trihydroxy-2'-oxopentyl)-amino-4-oxopyrimidine; Biopterin; THF-L-glutamate; 4-Amino-4-deoxychorismate; 4a-Hydroxytetrahydrobiopterin; 7-Cyano-7-carbaguanine; 7-Aminomethyl-7-carbaguanine; Molybdoenzyme molybdenum cofactor; Precursor Z; Tetrahydrosarcinapterin; Adenylated molybdopterin; Guanylyl molybdenum cofactor; 6-Carboxy-5,6,7,8-tetrahydropterin; 7-Carboxy-7-carbaguanine; L-threo-Tetrahydrobiopterin; 4-(beta-D-Ribofuranosyl)aniline 5'-phosphate; N-[(7,8-Dihydropterin-6-yl)methyl]-4-(beta-D-ribofuranosyl)aniline 5'-phosphate; 7,8-Dihydroneopterin 2'-phosphate; 7,8-Dihydroneopterin 2',3'-cyclic phosphate; 5,6,7,8-Tetrahydromonapterin; 7,8-Dihydromonapterin; 7,8-Dihydroxanthopterin; 7,8-Dihydromonapterin 3'-triphosphate; 4-(beta-D-Ribofuranosyl)phenol 5'-phosphate; (8S)-3',8-Cyclo-7,8-dihydroguanosine 5'-triphosphate; Cytidylyl molybdenum cofactor; Thio-molybdenum cofactor; 6-(1'-Hydroxy-2'-oxopropyl)-tetrahydropterin

## Modules complete in this genome
- Tetrahydrofolate biosynthesis, GTP => THF (M00126)
- Molybdenum cofactor biosynthesis, GTP => molybdenum cofactor (M00880)
- PreQ1 biosynthesis, GTP => 7-Aminomethyl-7-deazaguanine (M00988)

## Related pathways
- Purine metabolism; Benzoate degradation; Phenylalanine, tyrosine and tryptophan biosynthesis; One carbon pool by folate; Methane metabolism
